One subsystem of 2702.471 (emmamglass/bacterialvaginosis_interactions), a genome-scale metabolic model of Gardnerella vaginalis: 16 reactions and 15 genes.
The model file names no subsystems; reactions are grouped by the subsystem or pathway that their identifiers have in BiGG, VMH, KEGG or MetaCyc, so a group may be only a fragment of its pathway.
Identifiers like gva:HMPREF0424_0569 are KEGG genes, often of other species, which seem to stand in for this genome's matching genes.

reaction | equation | compartment | EC | gene rule | PMID
L-Serine hydro-lyase (deaminating) | L-Serine <=> Dehydroalanine + H2O | cytosol | 4.3.1.17 | gva:HMPREF0424_0569 | -
Serine Acetyltransferase | Acetyl-CoA + L-Serine <=> O-Acetyl-L-serine + CoA | cytosol | 2.3.1.30 | mpl:Mpal_1220 | -
Cysteine Synthase | H2S + O-Acetyl-L-serine => Acetate + L-Cysteine | cytosol | 2.5.1.47, 2.5.1.65 | pfla:Pflav_073950 | -
CGT | Mercaptopyruvate + L-Glutamate <=> 2-Oxoglutarate + L-Cysteine | cytosol | 2.6.1.1, 2.6.1.3 | gva:HMPREF0424_1220 | -
L-Cysteate:2-oxoglutarate aminotransferase | L-Cysteate + 2-Oxoglutarate <=> L-Glutamate + 3-Sulfopyruvate | cytosol | 2.6.1.1 | gva:HMPREF0424_1220 | -
3-Sulfino-L-Alanine:2-Oxoglutarate Aminotransferase | 3-Sulfinoalanine + 2-Oxoglutarate <=> 3-Sulfinopyruvate + L-Glutamate | cytosol | 2.6.1.1 | gva:HMPREF0424_1220 | -
(R)-2-hydroxyacid:NAD+ oxidoreductase | (2R)-3-Sulfolactate + NAD <=> 3-Sulfopyruvate + NADH + H+ | cytosol | 1.1.1.272, 1.1.1.337 | gva:HMPREF0424_0584 | -
Homoserine O-Succinyltransferase | Succinyl-CoA + L-Homoserine => O-Succinyl-L-homoserine + CoA | cytosol | 2.3.1.46 | gva:HMPREF0424_0141 | -
Acetyl-CoA:L-homoserine O-acetyltransferase | Acetyl-CoA + L-Homoserine => O-Acetyl-L-homoserine + CoA | cytosol | 2.3.1.31 | gva:HMPREF0424_0141 | -
O-Acetyl-L-Homoserine:Hydrogen Sulfide S-(3-Amino-3-Carboxypropyl)Transferase | H2S + O-Acetyl-L-homoserine => Acetate + Homocysteine | cytosol | 2.5.1.49, 4.2.99.10 | gva:HMPREF0424_0640 | -
5-Methyltetrahydropteroyltriglutamate---Homocysteine S-Methyltransferase | Homocysteine + 5-Methyltetrahydropteroyltri-L-glutamate => L-Methionine + Tetrahydropteroyltri-L-glutamate | cytosol | 2.1.1.14 | gva:HMPREF0424_0934 | -
Methionine Adenosyltransferase | H2O + ATP + L-Methionine => Phosphate + PPi + S-Adenosyl-L-methionine + H+ | cytosol | 2.5.1.6 | gvg:HMPREF0421_20762 | -
DNA (cytosine-5-)-methyltransferase | S-Adenosyl-L-methionine + DNA cytosine <=> S-Adenosyl-homocysteine + DNA 5-methylcytosine + H+ | cytosol | 2.1.1.37 | bka:AH68_09960 or ank:AnaeK_3948 or mani:DP067_03585 or blau:DQQ01_14690 | -
S-Adenosyl-L-homocysteine homocysteinylribohydrolase | H2O + S-Adenosyl-homocysteine <=> S-Ribosylhomocysteine + Adenine | cytosol | 3.2.2.9 | gva:HMPREF0424_0220 | -
5'-methylthioadenosine nucleosidase | 5-Methylthioadenosine + H2O <=> 5-Methylthio-D-ribose + Adenine | cytosol | 3.2.2.16, 3.2.2.9 | gva:HMPREF0424_0220 | -
5-Methyltetrahydrofolate:L-homocysteine S-methyltransferase | Homocysteine + 5-Methyltetrahydrofolate <=> L-Methionine + Tetrahydrofolate | cytosol | 2.1.1.13 | daa:AKL17_2636 | -

Genes: bka:AH68_09960, ank:AnaeK_3948, mani:DP067_03585, blau:DQQ01_14690, gva:HMPREF0424_0934, gva:HMPREF0424_0569, mpl:Mpal_1220, gva:HMPREF0424_0141, pfla:Pflav_073950, gva:HMPREF0424_0220, gva:HMPREF0424_0584, gvg:HMPREF0421_20762, gva:HMPREF0424_1220, daa:AKL17_2636, gva:HMPREF0424_0640

Subsystem: Cysteine and methionine metabolism